One subsystem of Roseibacterium-elongatum (paromita98/RECONSTRUCTION-OF-GENOME-SCALE-METABOLIC-MODEL), a genome-scale metabolic model of Roseicyclus elongatus: 11 reactions and 8 genes.

reaction | equation | compartment | EC | gene rule | PMID
pyruvate:NAD+ 2-oxidoreductase (CoA-acetylating) | Pyruvate + NAD + CoA -> CO2 + NADH + Acetyl-CoA | cytosol | 1.8.1.4, 1.6.4.3 | NZ_CP004372_1_1569230_1570555 or NZ_CP004372_1_1677343_1678554 or NZ_CP004372_1_1679567_1680949 or NZ_CP004372_1_2497573_2498949 | -
acetyl-CoA:enzyme N6-(dihydrolipoyl)lysine S-acetyltransferase | Acetyl-CoA + Dihydrolipoamide <-> CoA + S-Acetyldihydrolipoamide | cytosol | 2.3.1.12 | NZ_CP004372_1_1677343_1678554 | -
2-(alpha-Hydroxyethyl)thiamine diphosphate:lipoamide | 2-Hydroxyethyl-ThPP + Lipoamide <-> TPP + S-Acetyldihydrolipoamide | cytosol | 1.2.4.1 | - | -
pyruvate:thiamin diphosphate acetaldehydetransferase (decarboxylating) | H+ + Pyruvate + TPP -> CO2 + 2-Hydroxyethyl-ThPP | cytosol | 2.2.1.6, 4.1.3.18 | NZ_CP004372_1_2994603_2996321 | -
glycine synthase | NAD + Glycine + Tetrahydrofolate -> CO2 + NH3 + NADH + 5-10-Methylenetetrahydrofolate | cytosol | 1.4.4.2 | NZ_CP004372_1_472160_469344 or NZ_CP004372_1_1569230_1570555 or NZ_CP004372_1_1679567_1680949 or NZ_CP004372_1_2497573_2498949 or NZ_CP004372_1_473796_472711 | -
Dihydrolipoamide:NAD+ oxidoreductase | NAD + Dihydrolipoamide <-> H+ + NADH + Lipoamide | cytosol | 1.8.1.4, 1.6.4.3 | NZ_CP004372_1_1569230_1570555 or NZ_CP004372_1_1679567_1680949 or NZ_CP004372_1_2497573_2498949 | -
pyruvate:[dihydrolipoyllysine-residue acetyltransferase]-lipoyllysine 2-oxidoreductase (decarboxylating, acceptor-acetylating) | H+ + Pyruvate + Lipoamide -> CO2 + S-Acetyldihydrolipoamide | cytosol | 1.2.4.1 | - | -
2-oxoadipate dehydrogenase complex | H+ + NAD + CoA + 2-Oxoadipate -> CO2 + NADH + Glutaryl-CoA | cytosol | 1.2.4.2 | NZ_CP004372_1_1674103_1677021 or NZ_CP004372_1_1569230_1570555 or NZ_CP004372_1_1677343_1678554 or NZ_CP004372_1_1679567_1680949 or NZ_CP004372_1_2497573_2498949 | -
dihydrolipoylprotein:NAD+ oxidoreductase | NAD + Dihydrolipolprotein <-> H+ + NADH + Lipoylprotein | cytosol | 1.8.1.4, 1.6.4.3 | NZ_CP004372_1_1569230_1570555 or NZ_CP004372_1_1679567_1680949 or NZ_CP004372_1_2497573_2498949 | -
2-Oxoglutarate dehydrogenase complex | NAD + 2-Oxoglutarate + CoA -> CO2 + NADH + Succinyl-CoA | cytosol | 1.2.4.2 | NZ_CP004372_1_1674103_1677021 or NZ_CP004372_1_1569230_1570555 or NZ_CP004372_1_1677343_1678554 or NZ_CP004372_1_1679567_1680949 or NZ_CP004372_1_2497573_2498949 | -
enzyme N6-(dihydrolipoyl)lysine:NAD+ oxidoreductase | NAD + Dihydrolipoamide-E <-> H+ + NADH + Enzyme N6-(lipoyl)lysine | cytosol | 1.8.1.4, 1.6.4.3 | NZ_CP004372_1_1569230_1570555 or NZ_CP004372_1_1679567_1680949 or NZ_CP004372_1_2497573_2498949 | -

Subsystem: pyruvate decarboxylation to acetyl CoA